One subsystem of AGORA2 Escherichia coli P0301867 5, a genome-scale metabolic model of Escherichia coli P0301867 5, version 2.01: 20 reactions and 14 genes.

reaction | equation | compartment | EC | gene rule | PMID
Amylomaltase (maltotriose) | Maltose + maltotriose -> D-glucose + Maltotetraose | cytosol | 2.4.1.25 | ECP03018675_RS20590 | -
Maltose phosphorylase | Maltose + phosphate <-> beta D-Glucose 1-phosphate + D-glucose | cytosol | 2.4.1.8 | ECP03018675_RS09350 and ECP03018675_RS09350 | -
alpha,alpha-Trehalose:orthophosphate beta-D-glucosyltransferase | phosphate + Trehalose <-> beta D-Glucose 1-phosphate + D-glucose | cytosol | 2.4.1.64 | ECP03018675_RS09350 and ECP03018675_RS09350 | -
Amylomaltase (maltotetraose) | Maltose + Maltotetraose -> D-glucose + maltopentaose | cytosol | 2.4.1.25 | ECP03018675_RS20590 | -
Amylomaltase (maltopentaose) | Maltose + maltopentaose -> D-glucose + Maltohexaose | cytosol | 2.4.1.25 | ECP03018675_RS20590 | -
Amylomaltase (maltohexaose) | Maltose + Maltohexaose -> D-glucose + maltoheptaose | cytosol | 2.4.1.25 | ECP03018675_RS20590 | -
Maltodextrin phosphorylase (maltoheptaose) | maltoheptaose + phosphate <-> D-Glucose 1-phosphate + Maltohexaose | cytosol | 2.4.1.1 | ECP03018675_RS20595 | -
Maltodextrin phosphorylase (maltopentaose) | maltopentaose + phosphate <-> D-Glucose 1-phosphate + Maltotetraose | cytosol | 2.4.1.1 | ECP03018675_RS20595 | -
Maltodextrin phosphorylase (maltohexaose) | Maltohexaose + phosphate <-> D-Glucose 1-phosphate + maltopentaose | cytosol | 2.4.1.1 | ECP03018675_RS20595 | -
1,4-beta-D-Glucan glucohydrolase, reversible | cellobiose + H2O <-> 2 beta D-glucose | cytosol | 3.2.1.21 | ECP03018675_RS13500 | -
glycogen synthase (ADPGlc) | ADP alpha-D-glucoside(2-) -> ADP + Glycogen + H+ | cytosol | 2.4.1.21 | ECP03018675_RS20665 | -
glycogen phosphorylase | Glycogen + phosphate -> D-Glucose 1-phosphate | cytosol | - | ECP03018675_RS20595 or ECP03018675_RS20660 | -
Alpha-Glucosidase | H2O + Maltose -> 2 D-glucose | cytosol | 3.2.1.20 | ECP03018675_RS04085 | -
maltose-6-phosphate hydrolase | H2O + Maltose 6-phosphate -> D-Glucose 6-phosphate + D-glucose | cytosol | 3.2.1.122 | - | -
alpha,alpha-trehalose-phosphate synthase (UDP-forming) | D-Glucose 6-phosphate + UDPglucose -> H+ + alpha,alpha-Trehalose 6-phosphate + UDP | cytosol | 2.4.1.15 | ECP03018675_RS12125 | -
trehalose-6-phosphate hydrolase | H2O + alpha,alpha-Trehalose 6-phosphate -> D-Glucose 6-phosphate + D-glucose | cytosol | 3.2.1.93 | ECP03018675_RS25415 | -
trehalose-phosphatase | H2O + alpha,alpha-Trehalose 6-phosphate -> phosphate + Trehalose | cytosol | 3.1.3.12 | ECP03018675_RS12130 | -
Alpha, Alpha-Trehalase | H2O + Trehalose -> 2 D-glucose | cytosol | 3.2.1.28 | ECP03018675_RS08250 or ECP03018675_RS21170 | -
maltose O-acetyltransferase | Acetyl-CoA + Maltose <-> Acetyl-maltose + CoA | cytosol | 2.3.1.79 | ECP03018675_RS04370 | -
UDPglucose Pyrophosphohydrolase | H2O + UDPglucose -> D-Glucose 1-phosphate + 2 H+ + UMP | cytosol | 3.6.1.45, 3.6.1.8, 3.6.1.9 | ECP03018675_RS04480 | -

Genes: ECP03018675_RS20590, ECP03018675_RS13500, ECP03018675_RS20595, ECP03018675_RS20660, ECP03018675_RS20665, ECP03018675_RS04085, ECP03018675_RS04370, ECP03018675_RS09350, ECP03018675_RS25415, ECP03018675_RS12130, ECP03018675_RS12125, ECP03018675_RS08250, ECP03018675_RS21170, ECP03018675_RS04480

Subsystem: Starch and sucrose metabolism